Model Exported from COBRA Toolbox (emilpaulitz/PCM): Starch and sucrose metabolism
Organism: an organism or community that the file does not name
43 reactions and 22 genes.

- H2O, water + Sucrose 6-phosphate -> D-Glucose 6-phosphate + D-Fructose in the chloroplast. sucrose 6-phosphate fructohydrolase, encoded by ATZin9_5G29200. Imported from aragem model, gpr from Uniprot
- D-Glucose 6-phosphate -> D-Fructose 6-phosphate in the chloroplast. D-glucose-6-phosphate aldose-ketose-isomerase (EC 5.3.1.9), encoded by ATZin9_4G32030.
- UDP-Glucose + D-Fructose 6-phosphate -> Uridine diphosphate + H+, proton + Sucrose 6'-phosphate in the chloroplast. UDP-glucose:D-fructose-6-phosphate 2-alpha-D-glucosyltransferase, no gene assigned. Evidence and GPR from Uniprot or BRENDA
- Adenosine 5-triphosphate + H+, proton + Glucose 1-phosphate -> Diphosphate, Pyrophosphate + ADP-Glucose in the chloroplast. G1P adenylyltransferase (EC 2.7.7.27), encoded by At1g27680 and ATZin9_1G14470.
- Diphosphate, Pyrophosphate + UDP-Glucose -> Uridine triphosphate + H+, proton + Glucose 1-phosphate in the chloroplast. UDPG pyrophosphorylase (reversible) (EC 2.7.7.9), encoded by ATZin9_3G51250.
- Uridine triphosphate + H+, proton + Glucose 1-phosphate -> Diphosphate, Pyrophosphate + UDP-Glucose in the chloroplast. UDPG pyrophosphorylase (EC 2.7.7.9), encoded by ATZin9_3G51250.
- Adenosine 5-triphosphate + H+, proton + Glucose 1-phosphate -> Diphosphate, Pyrophosphate + ADP-Glucose in the chloroplast. G1P adenylyltransferase (EC 2.7.7.27), encoded by At1g27680 and ATZin9_5G46980.
- H2O, water + ADP-Glucose -> Adenosine 5-monophosphate + 2 H+, proton + Glucose 1-phosphate in the chloroplast. ADP-glucose glucose-1-phosphohydrolase, encoded by ATZin9_4G19710. Imported from aragem model, gpr from Uniprot
- Adenosine 5-triphosphate + H+, proton + Glucose 1-phosphate -> Diphosphate, Pyrophosphate + ADP-Glucose in the chloroplast. G1P adenylyltransferase (EC 2.7.7.27), encoded by ATZin9_1G14470 and ATZin9_2G22660.
- H2O, water + ADP-Glucose -> Adenosine 5-diphosphate + H+, proton + Starch, X+1 glucose units in the chloroplast. starch synthase (EC 2.4.1.21), encoded by ATZin9_3G10220.
- Adenosine 5-triphosphate + H+, proton + Glucose 1-phosphate -> Diphosphate, Pyrophosphate + ADP-Glucose in the chloroplast. G1P adenylyltransferase (EC 2.7.7.27), encoded by ATZin9_1G14470 and ATZin9_5G26770.
- H2O, water + ADP-Glucose -> Adenosine 5-diphosphate + H+, proton + Starch, X+1 glucose units in the chloroplast. starch synthase (EC 2.4.1.21), encoded by ATZin9_5G30940.
- Adenosine 5-triphosphate + H+, proton + Glucose 1-phosphate -> Diphosphate, Pyrophosphate + ADP-Glucose in the chloroplast. G1P adenylyltransferase (EC 2.7.7.27), encoded by ATZin9_2G22660 and ATZin9_5G46980.
- ADP-Glucose + Starch, X+1 glucose units -> Adenosine 5-diphosphate + H+, proton + Starch, X+2 glucose units in the chloroplast. starch synthase (EC 2.4.1.21), encoded by ATZin9_3G10220.
- Adenosine 5-triphosphate + H+, proton + Glucose 1-phosphate -> Diphosphate, Pyrophosphate + ADP-Glucose in the chloroplast. G1P adenylyltransferase (EC 2.7.7.27), encoded by ATZin9_5G26770 and ATZin9_5G46980.
- ADP-Glucose + Starch, X+1 glucose units -> Adenosine 5-diphosphate + H+, proton + Starch, X+2 glucose units in the chloroplast. starch synthase (EC 2.4.1.21), encoded by ATZin9_5G30940.
- Adenosine 5-triphosphate + H+, proton + D-Fructose -> Adenosine 5-diphosphate + D-Fructose 6-phosphate in the chloroplast. ATP:D-fructose 6-phosphotransferase, encoded by ATZin9_1G58760.
- D-Fructose 6-phosphate -> D-Glucose 6-phosphate in the chloroplast. D-glucose-6-phosphate aldose-ketose-isomerase (reversible) (EC 5.3.1.9), encoded by ATZin9_4G32030.
- D-Glucose 6-phosphate -> 2 H+, proton + Glucose 1-phosphate in the chloroplast. alpha-D-glucose 1,6-phosphomutase (reversible) (EC 5.4.2.2), encoded by ATZin9_5G50290.
- 2 H+, proton + Glucose 1-phosphate -> D-Glucose 6-phosphate in the chloroplast. alpha-D-glucose 1,6-phosphomutase (EC 5.4.2.2), encoded by ATZin9_5G50290.
- Glucose 1-phosphate -> beta-D-glucose 6-phosphate in the chloroplast. Phosphoglucomutase (reversible) (EC 5.4.2.2), encoded by ATZin9_5G50290.
- beta-D-glucose 6-phosphate -> Glucose 1-phosphate in the chloroplast. Phosphoglucomutase (EC 5.4.2.2), encoded by ATZin9_5G50290.
- Glucose 1-phosphate + Starch, X+2 glucose units -> Orthophosphate + Starch, X+3 glucose units in the chloroplast. 1,4-alpha-D-Glucan:orthophosphate alpha-D-glucosyltransferase (reversible) (EC 3.2.1.1, 2.4.1.1), encoded by ATZin9_1G61990.
- 2 Starch, X+3 glucose units -> Glucose + Starch, X+5 glucose units in the chloroplast. disproportionating enzyme (EC 2.4.1.25), encoded by ATZin9_5G62950.
- H2O, water + Starch, X+5 glucose units -> Maltose + Starch, X+3 glucose units in the chloroplast. amylase (EC 3.2.1.1, 3.2.1.2), encoded by At4g15210 and ATZin9_1G61990.
- Maltose + Starch, X+1 glucose units -> Glucose + Starch, X+2 glucose units in the chloroplast. disproportionating enzyme (EC 2.4.1.25), encoded by ATZin9_5G62950.
- Maltose + Starch, X+2 glucose units -> Glucose + Starch, X+3 glucose units in the chloroplast. disproportionating enzyme (EC 2.4.1.25), encoded by ATZin9_5G62950.
- Orthophosphate + Starch, X+3 glucose units -> Glucose 1-phosphate + Starch, X+2 glucose units in the chloroplast. 1,4-alpha-D-Glucan:orthophosphate alpha-D-glucosyltransferase (EC 3.2.1.1, 2.4.1.1), encoded by ATZin9_1G61990.
- Orthophosphate + Starch, X+2 glucose units -> Glucose 1-phosphate + Starch, X+1 glucose units in the chloroplast. (starch) phosphorylase (EC 3.2.1.1, 2.4.1.1), encoded by At3g46970 and ATZin9_1G61990.
- ADP-Glucose + Starch, X+2 glucose units -> Adenosine 5-diphosphate + H+, proton + Starch, X+3 glucose units in the chloroplast. starch synthase (EC 2.4.1.21), encoded by ATZin9_3G10220.
- H2O, water + Starch, X+3 glucose units -> Maltose + Starch, X+1 glucose units in the chloroplast. amylase (EC 3.2.1.1, 3.2.1.2), encoded by At4g15210 and ATZin9_1G61990.
- H2O, water + Starch, X+3 glucose units -> Maltose + Starch, X+1 glucose units in the chloroplast. amylase (EC 3.2.1.1, 3.2.1.2), encoded by At4g17090 and ATZin9_1G61990.
- H2O, water + Starch, X+3 glucose units -> Maltose + Starch, X+1 glucose units in the chloroplast. amylase (EC 3.2.1.1, 3.2.1.2), encoded by At5g18670 and ATZin9_1G61990.
- H2O, water + Starch, X+3 glucose units -> Maltose + Starch, X+1 glucose units in the chloroplast. amylase (EC 3.2.1.1, 3.2.1.2), encoded by ATZin9_1G61990 and ATZin9_2G32580.
- H2O, water + Starch, X+3 glucose units -> Maltose + Starch, X+1 glucose units in the chloroplast. amylase (EC 3.2.1.1, 3.2.1.2), encoded by ATZin9_1G61990 and ATZin9_3G33040.
- H2O, water + Starch, X+3 glucose units -> Maltose + Starch, X+1 glucose units in the chloroplast. amylase (EC 3.2.1.1, 3.2.1.2), encoded by ATZin9_1G61990 and ATZin9_4G11300.
- ADP-Glucose + Starch, X+2 glucose units -> Adenosine 5-diphosphate + H+, proton + Starch, X+3 glucose units in the chloroplast. starch synthase (EC 2.4.1.21), encoded by ATZin9_5G30940.
- H2O, water + Starch, X+5 glucose units -> Maltose + Starch, X+3 glucose units in the chloroplast. amylase (EC 3.2.1.1, 3.2.1.2), encoded by At4g17090 and ATZin9_1G61990.
- H2O, water + Starch, X+5 glucose units -> Maltose + Starch, X+3 glucose units in the chloroplast. amylase (EC 3.2.1.1, 3.2.1.2), encoded by At5g18670 and ATZin9_1G61990.
- H2O, water + Starch, X+5 glucose units -> Maltose + Starch, X+3 glucose units in the chloroplast. amylase (EC 3.2.1.1, 3.2.1.2), encoded by ATZin9_1G61990 and ATZin9_2G32580.
- H2O, water + Starch, X+5 glucose units -> Maltose + Starch, X+3 glucose units in the chloroplast. amylase (EC 3.2.1.1, 3.2.1.2), encoded by ATZin9_1G61990 and ATZin9_3G33040.
- H2O, water + Starch, X+5 glucose units -> Maltose + Starch, X+3 glucose units in the chloroplast. amylase (EC 3.2.1.1, 3.2.1.2), encoded by ATZin9_1G61990 and ATZin9_4G11300.
- H2O, water + Sucrose 6'-phosphate -> Orthophosphate + 2 H+, proton + Sucrose in the chloroplast. sucrose-6F-phosphate phosphohydrolase, no gene assigned. Evidence and GPR from Uniprot or BRENDA

Genes: At1g27680, ATZin9_1G14470, ATZin9_5G46980, ATZin9_2G22660, ATZin9_5G26770, ATZin9_5G62950, ATZin9_5G50290, ATZin9_1G58760, ATZin9_4G32030, ATZin9_4G19710, ATZin9_1G61990, ATZin9_5G29200, At3g46970, ATZin9_3G10220, ATZin9_5G30940, ATZin9_3G51250, At4g15210, At4g17090, At5g18670, ATZin9_2G32580, ATZin9_3G33040, ATZin9_4G11300